AGORA 1.03 Lactobacillus salivarius HO66, ATCC 11741, a genome-scale metabolic model of Lactobacillus salivarius HO66, ATCC 11741: subsystems with one or two reactions

- 4-nitrophenyl phosphate(2-) + Water => proton + hydrogenphosphate + 4-Hydroxynitrobenzene, p-Nitrophenol in the cytosol. 4-Nitrophenyl phosphate phosphohydrolase, encoded by 525364.3.peg.1789.
- Benzamide + Water => benzoate + Ammonium in the cytosol. Acylamide aminohydrolase, encoded by 525364.3.peg.321.
Subsystem: Aminobenzoate degradation

- L-allysine => Water + proton + 1-piperideine-6-carboxylate in the cytosol. 2-Aminoadipate 6-semialdehyde (EC 1.2.1.31, 1.4.1.18), no gene assigned.
Subsystem: Tropane, piperidine and pyridine alkaloid biosynthesis

- 2 Acetyl-CoA <=> Acetoacetyl-CoA + Coenzyme A in the cytosol. Acetyl Coenzyme A C-Acetyltransferase (EC 2.3.1.9), no gene assigned.
Subsystem: Tryptophan metabolism

- acyl carrier protein + Acetyl-CoA <=> Acetyl-ACP + Coenzyme A in the cytosol. Acetyl Coenzyme A Acp Transacylase (EC 2.3.1.-, 2.3.1.179, 2.3.1.180), encoded by 525364.3.peg.1192 and 525364.3.peg.495 and 525364.3.peg.499.
- acyl carrier protein + Malonyl-CoA <=> Coenzyme A + Malonyl-[acyl-carrier protein] in the cytosol. Malonyl Coenzyme A-Acp Transacylase (EC 2.3.1.-, 2.3.1.0, 2.3.1.39), encoded by 525364.3.peg.497.
Subsystem: Fatty acid oxidation

- L-cysteinylglycine + Water => L-cysteine + Glycine in the cytosol. Alanyl Aminopeptidase (Cys-Gly) (EC 3.4.11.1, 3.4.11.2, 3.4.11.23), encoded by 525364.3.peg.1034 or 525364.3.peg.1842.
- ATP + L-cysteine + L-glutamate(1-) => ADP + gamma-L-Glutamyl-L-cysteine + proton + hydrogenphosphate in the cytosol. Gamma-Glutamylcysteine Synthetase (EC 6.3.2.2), encoded by 525364.3.peg.1748.
Subsystem: Glutathione metabolism

- Biotinyl-5-AMP + Diphosphate => ATP + Biotin + proton in the cytosol. biotin-[acetyl-CoA-carboxylase] ligase, irreversible, encoded by 525364.3.peg.411.
- Holocarboxylase (biotin covalent bound to Lys residue of apoC) + ATP + Bicarbonate => ADP + Carboxybiotin-carboxyl-carrier protein + proton + hydrogenphosphate in the cytosol. biotin-carboxyl-carrier-protein:carbon-dioxide ligase (ADP-forming), encoded by 525364.3.peg.411 and 525364.3.peg.500 and 525364.3.peg.502.
Subsystem: Biotin metabolism

- Carbamate + 2 proton <=> carbon dioxide + Ammonium in the cytosol. carbamate hydro-lyase, no gene assigned.
Subsystem: Nitrogen metabolism

- 2-Carboxy-2,5-dihydro-5-oxofuran-2-acetate + proton => 5-Oxo-4,5-dihydrofuran-2-acetate + carbon dioxide in the cytosol. 4-carboxymuconolactone decarboxylase (EC 4.1.1.44), encoded by 525364.3.peg.1262.
Subsystem: Benzoate degradation

- dTTP + D-Glucose 1-phosphate + proton => dTDP-glucose(2-) + Diphosphate in the cytosol. Glucose-1-Phosphate Thymidylyltransferase (EC 2.7.7.24), encoded by 525364.3.peg.1467.
- dTDP-glucose(2-) => dTDP-4-dehydro-6-deoxy-alpha-D-glucose(2-) + Water in the cytosol. DTDPglucose 4, 6-Dehydratase (EC 4.2.1.46), encoded by 525364.3.peg.1469.
Subsystem: Nucleotide sugar metabolism

- glucosyl-inner core oligosaccharide lipid A + UDPglucose => galactosyl-glucosyl-inner core oligosaccharide lipid A + proton + UDP in the cytosol. galactosyltransferase I (LPS core synthesis), encoded by 525364.3.peg.1497.
- dTDP-4-dehydro-6-deoxy-L-mannose(2-) + proton + Nicotinamide adenine dinucleotide phosphate - reduced <=> dTDP-L-rhamnose + Nicotinamide adenine dinucleotide phosphate in the cytosol. dTDP-4-dehydrorhamnose reductase, reversible, encoded by 525364.3.peg.1470 and 525364.3.peg.1474.
Subsystem: Lipopolysaccharide biosynthesis

- ATP + L-glutamate(1-) + tRNA (Glu) => AMP + L-Glutamyl-tRNA(Glu) + Diphosphate in the cytosol. Glutamyl-tRNA synthetase (EC 6.1.1, 6.1.1.17, 6.1.1.24), encoded by 525364.3.peg.1183.
Subsystem: tRNA Charging

- carbon dioxide + Water <=> proton + Bicarbonate in the cytosol. Carboxylic Acid Dissociation, no gene assigned.
Subsystem: Miscellaneous

- Water + Indole-3-acetamide => indole-3-acetate + Ammonium in the cytosol. iad[c] amidohydrolase, encoded by 525364.3.peg.321.
Subsystem: Histidine metabolism

- ATP + Coenzyme A + o-Succinylbenzoate => AMP + Diphosphate + O-Succinylbenzoyl-CoA in the cytosol. o-succinylbenzoate-CoA ligase (EC 6.2.1.26), encoded by 525364.3.peg.1303.
- O-Succinylbenzoyl-CoA => Coenzyme A + 1,4-Dihydroxy-2-naphthoate in the cytosol. naphthoate synthase (EC 4.1.3.36), encoded by 525364.3.peg.1302.
Subsystem: Ubiquinone and other terpenoid-quinone biosynthesis

- Water + Diphosphate => proton + 2 hydrogenphosphate in the cytosol. Inorganic Diphosphatase (EC 3.6.1.1), encoded by 525364.3.peg.798.
Subsystem: Oxidative phosphorylation

- ATP + Lipoate <=> lipoyl-AMP(1-) + Diphosphate in the cytosol. RE1944 (EC 2.7.7.63, 6.3.1.20), encoded by 525364.3.peg.1285.
Subsystem: Lipoate metabolism

- 5-Hydroxyisourate + Water <=> (R)-Allantoin + carbon dioxide in the cytosol. RE3351C, no gene assigned.
- Water + Peptide-L-methionine + Oxidized thioredoxin <=> Peptide-L-methionine (R)-S-oxide + Reduced thioredoxin in the cytosol. Peptide-methionine thioredoxin-disulfide S-oxidoreductase, encoded by 525364.3.peg.1719.
Subsystem: Others

- Hydrogen peroxide + Reduced thioredoxin => 2 Water + Oxidized thioredoxin in the cytosol. hydrogen peroxide reductase (thioredoxin) (EC 1.11.1.15, 1.11.1.16), encoded by 525364.3.peg.1055 or 525364.3.peg.1575.
Subsystem: ROS detoxification

- proton + Nicotinamide adenine dinucleotide phosphate - reduced + Oxidized thioredoxin <=> Nicotinamide adenine dinucleotide phosphate + Reduced thioredoxin in the cytosol. Thioredoxin reductase (EC 1.8.1.9), encoded by 525364.3.peg.1325 or 525364.3.peg.1847.
Subsystem: Sulfur metabolism

- 2-Oxoglutarate + L-tyrosine <=> 3-(4-hydroxyphenyl)pyruvate + L-glutamate(1-) in the cytosol. Tyrosine Transaminase (EC 2.6.1.1, 2.6.1.5, 2.6.1.57), encoded by 525364.3.peg.428.
Subsystem: Tyrosine metabolism

- ATP + D-glycerate => 3-Phospho-D-glycerate + ADP + proton in the cytosol. ATP:(R)-Glycerate 3-Phosphotransferase Ec:2.7.1.31, encoded by 525364.3.peg.1351.
Subsystem: Unassigned